One subsystem of Path2Models BMID000000140685, a genome-scale metabolic model of Filifactor alocis (strain ATCC 35896 / D40 B5): 4 reactions and 6 genes.
The model assigns no subsystems; reactions are grouped by the KEGG pathway of their KEGG reaction, so a group may be only a fragment of its pathway. Arrows are two-way because the pipeline did not curate directions.

1. Acetyl-CoA:acetyl-CoA C-acetyltransferase, EC 2.3.1.16, 2.3.1.9
   CoA + acetoacetyl-CoA(4-) <-> 2 acetyl-CoA(4-)  (intracellular)
   Genes: HMPREF0389_RS06035 [HMPREF0389_00745]

2. (S)-3-Hydroxybutanoyl-CoA:NAD+ oxidoreductase, EC 1.1.1.157, 1.1.1.211, 1.1.1.35
   H(+) + NADH(2-) + acetoacetyl-CoA(4-) <-> (S)-3-hydroxybutanoyl-CoA(4-) + NAD(+)  (intracellular)
   Genes: HMPREF0389_RS06040 [HMPREF0389_00746]

3. (S)-3-Hydroxybutanoyl-CoA hydro-lyase, EC 4.2.1.-, 4.2.1.116, 4.2.1.17, 4.2.1.55
   H2O + crotonoyl-CoA(4-) <-> (S)-3-hydroxybutanoyl-CoA(4-)  (intracellular)
   Genes: HMPREF0389_RS06045 [HMPREF0389_00747] or MetaCyc_GHHW_1195_MONOMER

4. butanoyl-CoA:NADP+ 2,3-oxidoreductase, EC 1.3.1.86
   H(+) + crotonoyl-CoA(4-) + NADPH <-> butanoyl-CoA + NADP(+)  (intracellular)
   Genes: MetaCyc_GHHW_859_MONOMER or MetaCyc_GHHW_1192_MONOMER

Subsystem: Lysine degradation